A KEGG organism pathway
Organism: Limosilactobacillus reuteri subsp. reuteri JCM 1112 (Prokaryotes > Bacteria > Bacilli > Limosilactobacillus)
The steps and any description are KEGG's general ones. This genome's genes are matched to them by orthology.

Genes
- LAR_1374: preprotein translocase SecY subunit [K03076]
- LAR_0295: preprotein translocase subunit SecE [K03073]
- LAR_0516: preprotein translocase [K03210]
- LAR_1818: cell division protein [K03217]
- LAR_1156: conserved hypothetical protein [K03217]
- LAR_0354: preprotein translocase SecA subunit [K03070; EC 7.4.2.8]
- LAR_1088: signal recognition particle protein [K03106; EC 3.6.5.4]
- LAR_1090: signal recognition particle receptor [K03110]
- LAR_1811: signal peptidase I [K03100; EC 3.4.21.89]
- LAR_0874: lipoprotein signal peptidase [K03101; EC 3.4.23.36]

Name of this pathway: Protein export - Limosilactobacillus reuteri subsp. reuteri JCM 1112
KEGG pathway lrf03060
Class: Genetic Information Processing > Folding, sorting and degradation

The protein export is the active transport of proteins from the cytoplasm to the exterior of the cell, or to the periplasmic compartment in Gram-negative bacteria. The sec dependent pathway is the general protein export system that transports newly synthesized proteins into or across the cell membrane. The translocation channel is formed from a conserved trimeric membrane protein complex, called the Sec61/SecY complex. The twin-arginine translocation (Tat) pathway is another protein transport system that transports folded proteins in bacteria, archaea, and chloroplasts. Many Tat systems comprise three functionally different membrane proteins, TatA, TatB, and TatC, but TatA and TatE seem to have overlapping functions, with TatA having by far the more important role.
